A KEGG organism pathway
Organism: Burkholderia pseudomallei MSHR346 (Prokaryotes > Bacteria > Betaproteobacteria > Burkholderia)
Projected from a reference pathway through KEGG orthologs, so not all of it need apply to this organism.

## Genes
* GBP346_B1489: type III effector protein IpaD/SipD/SspD [K13287]
* GBP346_B1491: translation initiation factor 2 [K13286]
* GBP346_B1492: BipB protein [K13285]
* GBP346_B1485: type III secretion target BopE [K13741]

Name of this pathway: Bacterial invasion of epithelial cells - Burkholderia pseudomallei MSHR346
KEGG pathway bpr05100
Class: Human Diseases > Infectious disease: bacterial

Many pathogenic bacteria can invade phagocytic and non-phagocytic cells and colonize them intracellularly, then become disseminated to other cells. Invasive bacteria induce their own uptake by non-phagocytic host cells (e.g. epithelial cells) using two mechanisms referred to as zipper model and trigger model. Listeria, Staphylococcus, Streptococcus, and Yersinia are examples of bacteria that enter using the zipper model. These bacteria express proteins on their surfaces that interact with cellular receptors, initiating signalling cascades that result in close apposition of the cellular membrane around the entering bacteria. Shigella and Salmonella are the examples of bacteria entering cells using the trigger model. These bacteria use type III secretion systems to inject protein effectors that interact with the actin cytoskeleton.
